Streptomycin biosynthesis in Aggregatibacter actinomycetemcomitans serotype C (strain D11S-1)
Subsystem of Path2Models BMID000000141906, a genome-scale metabolic model of Aggregatibacter actinomycetemcomitans serotype C (strain D11S-1). It holds 7 reactions and 12 genes.
The model assigns no subsystems; reactions are grouped by the KEGG pathway of their KEGG reaction, so a group may be only a fragment of its pathway. Arrows are two-way because the pipeline did not curate directions.

1. dTDP-6-deoxy-L-talose:NADP+ 4-oxidoreductase (MNXR19172_i), EC 1.1.1.133, 1.1.1.134
   H(+) + dTDP-4-dehydro-6-deoxy-L-mannose(2-) + NADPH <-> NADP(+) + dTDP-6-deoxy-beta-L-mannose  (intracellular)
   Genes: D11S_1708
   KEGG R02776, R02777

2. dTDP-4-dehydro-6-deoxy-D-glucose 3,5-epimerase (MNXR20325_i), EC 5.1.3.13
   dTDP-4-dehydro-6-deoxy-L-mannose(2-) <-> dTDP-4-dehydro-6-deoxy-alpha-D-glucose  (intracellular)
   Genes: D11S_1707
   KEGG R06514

3. dTDPglucose 4,6-hydro-lyase (MNXR5009_i), EC 4.2.1.46
   H2O + dTDP-4-dehydro-6-deoxy-alpha-D-glucose <-> dTDP-alpha-D-glucose  (intracellular)
   Genes: D11S_1695 or D11S_1696 or D11S_1710 or MetaCyc_GJBF_1692_MONOMER or MetaCyc_GJBF_1693_MONOMER
   KEGG R06513

4. dTTP:alpha-D-glucose-1-phosphate thymidylyltransferase (MNXR31449_i), EC 2.7.7.24, 2.7.7.33
   H(+) + diphosphate(3-) + dTDP-alpha-D-glucose <-> H(+) + dTTP(3-) + alpha-D-glucose 1-phosphate(2-)  (intracellular)
   Genes: D11S_1709 or MetaCyc_GJBF_1706_MONOMER
   KEGG R02328

5. myo-Inositol:NAD+ 2-oxidoreductase (MNXR3109_i), EC 1.1.1.18
   H(+) + NADH(2-) + 2,4,6/3,5-pentahydroxycyclohexanone <-> myo-inositol + NAD(+)  (intracellular)
   Genes: D11S_1813
   KEGG R01183

6. 1D-myo-Inositol 3-phosphate phosphohydrolase (MNXR3546_i), EC 3.1.3.25
   H2O + 1D-myo-inositol 3-phosphate(2-) <-> myo-inositol + phosphate  (intracellular)
   Genes: D11S_0882 or MetaCyc_GJBF_882_MONOMER
   KEGG R01187

7. 1D-myo-inositol-3-phosphate lyase (isomerizing) (MNXR60386_i), EC 5.5.1.4
   beta-D-glucose 6-phosphate(2-) <-> 1D-myo-inositol 3-phosphate(2-)  (intracellular)
   KEGG R07324